C_beijerinckii_13821 (DriesClose/Validation-PaRMMoSaHN): nicotine degradation IV
Organism: an organism or community that the file does not name
20 reactions and 1 gene.

1. UDPglucuronate beta-D-glucuronosyltransferase(acceptor-unspecific) (rxn01697_c0), EC 2.4.1.17
   UDPglucuronate + Estrone ⇌ UDP + Estrone glucuronide  (cytosol)
   Genes: EGBHEG_21365

2. UDPglucuronate beta-D-glucuronosyltransferase(acceptor-unspecific) (rxn01721_c0), EC 2.4.1.17
   2 H+ + 2 UDPglucuronate + Bilirubin → 2 UDP + Bilirubin-bisglucuronoside  (cytosol)
   Genes: EGBHEG_21365

3. UDPglucuronate beta-D-glucuronosyltransferase(acceptor-unspecific) (rxn01795_c0), EC 2.4.1.17
   UDPglucuronate + Androsterone ⇌ UDP + Androsterone glucuronide  (cytosol)
   Genes: EGBHEG_21365

4. 17beta-hydroxysteroid UDP-glucuronosyltransferase (rxn01812_c0), EC 2.4.1.17
   UDPglucuronate + Testosterone ⇌ UDP + Testosterone glucuronide  (cytosol)
   Genes: EGBHEG_21365

5. rxn02078 (rxn02078_c0), EC 2.4.1.17
   H+ + UDPglucuronate + Tretin M → UDP + Retinoyl glucuronide  (cytosol)
   Genes: EGBHEG_21365

6. UDPglucuronate beta-D-glucuronosyltransferase(acceptor-unspecific) (rxn02217_c0), EC 2.4.1.17
   UDPglucuronate + Estradiol ⇌ UDP + Estradiol-17beta 3-glucuronide  (cytosol)
   Genes: EGBHEG_21365

7. UDPglucuronate beta-D-glucuronosyltransferase(acceptor-unspecific) (rxn03024_c0), EC 2.4.1.17
   UDPglucuronate + Etiocholan-3alpha-ol-17-one ⇌ UDP + Etiocholan-3alpha-ol-17-one 3-glucuronide  (cytosol)
   Genes: EGBHEG_21365

8. UDPglucuronate beta-D-glucuronosyltransferase(acceptor-unspecific) (rxn03025_c0), EC 2.4.1.17
   UDPglucuronate + 2-Methoxyestrone ⇌ UDP + 2-Methoxyestrone 3-glucuronide  (cytosol)
   Genes: EGBHEG_21365

9. UDPglucuronate beta-D-glucuronosyltransferase(acceptor-unspecific) (rxn03026_c0), EC 2.4.1.17
   UDPglucuronate + 2-Methoxyestradiol-17beta ⇌ UDP + 2-Methoxy-estradiol-17beta 3-glucuronide  (cytosol)
   Genes: EGBHEG_21365

10. UDPglucuronate beta-D-glucuronosyltransferase(acceptor-unspecific) (rxn03202_c0), EC 2.4.1.17
   UDPglucuronate + Estriol ⇌ UDP + 16-Glucuronide-estriol  (cytosol)
   Genes: EGBHEG_21365

11. UDP-glucuronate beta-D-glucuronosyltransferase (rxn04909_c0), EC 2.4.1.17
   UDPglucuronate + Trichloroethanol ⇌ UDP + Urochloralic acid  (cytosol)
   Genes: EGBHEG_21365

12. rxn11787 (rxn11787_c0), EC 2.4.1.17
   UDPglucuronate + SN-38 ⇌ UDP + SN-38G  (cytosol)
   Genes: EGBHEG_21365

13. rxn11789 (rxn11789_c0), EC 2.4.1.17
   UDPglucuronate + Codeine ⇌ UDP + Codeine-6-glucuronide  (cytosol)
   Genes: EGBHEG_21365

14. rxn11790 (rxn11790_c0), EC 2.4.1.17
   UDPglucuronate + Morphine ⇌ UDP + Morphine-3-glucuronide  (cytosol)
   Genes: EGBHEG_21365

15. rxn11791 (rxn11791_c0), EC 2.4.1.17
   UDPglucuronate + Morphine ⇌ UDP + Morphine-6-glucuronide  (cytosol)
   Genes: EGBHEG_21365

16. UDPglucuronate beta-D-glucuronosyltransferase (acceptor-unspecific) (rxn14014_c0), EC 2.4.1.17
   UDPglucuronate + ROH ⇌ UDP + Glucuronide  (cytosol)
   Genes: EGBHEG_21365

17. UDP-glucuronate glucuronohydrolase (rxn14144_c0), EC 2.4.1.17
   H2O + UDPglucuronate → UDP + Glucuronate  (cytosol)
   Genes: EGBHEG_21365

18. UDP-glucuronate glucuronohydrolase (rxn15770_c0), EC 2.4.1.17
   H2O + UDPglucuronate → UDP + beta-D-Glucuronic acid  (cytosol)
   Genes: EGBHEG_21365

19. R09426 (rxn16263_c0), EC 2.4.1.17
   UDPglucuronate + 4-(Methylnitrosamino)-1-(3-pyridyl)-1-butanol ⇌ UDP + 4-(Methylnitrosamino)-1-(3-pyridyl)-1-butanol glucuronide  (cytosol)
   Genes: EGBHEG_21365

20. R09427 (rxn16264_c0), EC 2.4.1.17
   H+ + UDPglucuronate + 4-(Methylnitrosamino)-1-(3-pyridyl)-1-butanol ⇌ UDP + NNAL-N-glucuronide  (cytosol)
   Genes: EGBHEG_21365